Purine metabolism - Acinetobacter sp. TTH0-4
KEGG pathway att00230
Organism: Acinetobacter sp. TTH0-4 (Prokaryotes > Bacteria > other Gammaproteobacteria > Acinetobacter)
Genes are placed on KEGG's reference pathway by orthology. The organism may not use every step.
Only part of this genome's gene assignments is listed here.
Class: Metabolism > Nucleotide metabolism

[De novo purine biosynthesis, PRPP + glutamine => IMP (module M00048, complete in this genome)]
1. 5-Phospho-alpha-D-ribose 1-diphosphate + L-Glutamine => 5-Phosphoribosylamine. 5-Phosphoribosylamine + Diphosphate + L-Glutamate <=> L-Glutamine + 5-Phospho-alpha-D-ribose 1-diphosphate + H2O (R01072, EC 2.4.2.14). Catalysed by amidophosphoribosyltransferase: AMQ28_02210.
2. 5-Phosphoribosylamine => 5'-Phosphoribosylglycinamide. ATP + 5-Phosphoribosylamine + Glycine <=> ADP + Orthophosphate + 5'-Phosphoribosylglycinamide (R04144, EC 6.3.4.13). Catalysed by phosphoribosylamine---glycine ligase: AMQ28_13760.
3. 5'-Phosphoribosylglycinamide => 5'-Phosphoribosyl-N-formylglycinamide. 10-Formyltetrahydrofolate + 5'-Phosphoribosylglycinamide <=> Tetrahydrofolate + 5'-Phosphoribosyl-N-formylglycinamide (R04325, EC 2.1.2.2). Catalysed by phosphoribosylglycinamide formyltransferase 1: AMQ28_03205. Alternatively: Formate + ATP + 5'-Phosphoribosylglycinamide <=> ADP + Orthophosphate + 5'-Phosphoribosyl-N-formylglycinamide (R06974, EC 6.3.1.21). Catalysed by phosphoribosylglycinamide formyltransferase 2: AMQ28_13355.
4. 5'-Phosphoribosyl-N-formylglycinamide => 2-(Formamido)-N1-(5'-phosphoribosyl)acetamidine. ATP + 5'-Phosphoribosyl-N-formylglycinamide + L-Glutamine + H2O <=> ADP + Orthophosphate + 2-(Formamido)-N1-(5'-phosphoribosyl)acetamidine + L-Glutamate (R04463, EC 6.3.5.3). Catalysed by phosphoribosylformylglycinamidine synthase: AMQ28_03085.
5. 2-(Formamido)-N1-(5'-phosphoribosyl)acetamidine => Aminoimidazole ribotide. ATP + 2-(Formamido)-N1-(5'-phosphoribosyl)acetamidine <=> ADP + Orthophosphate + Aminoimidazole ribotide (R04208, EC 6.3.3.1). Catalysed by phosphoribosylformylglycinamidine cyclo-ligase: AMQ28_03200.
6. Aminoimidazole ribotide => 5-Carboxyamino-1-(5-phospho-D-ribosyl)imidazole. ATP + Aminoimidazole ribotide + HCO3- <=> ADP + Orthophosphate + 5-Carboxyamino-1-(5-phospho-D-ribosyl)imidazole (R07404, EC 6.3.4.18). Catalysed by 5-(carboxyamino)imidazole ribonucleotide synthase: AMQ28_08180.
7. 5-Carboxyamino-1-(5-phospho-D-ribosyl)imidazole <=> 1-(5-Phospho-D-ribosyl)-5-amino-4-imidazolecarboxylate (R07405, EC 5.4.99.18). Catalysed by 5-(carboxyamino)imidazole ribonucleotide mutase: AMQ28_08175.
8. 1-(5-Phospho-D-ribosyl)-5-amino-4-imidazolecarboxylate <=> 1-(5'-Phosphoribosyl)-5-amino-4-(N-succinocarboxamide)-imidazole. ATP + 1-(5-Phospho-D-ribosyl)-5-amino-4-imidazolecarboxylate + L-Aspartate <=> ADP + Orthophosphate + 1-(5'-Phosphoribosyl)-5-amino-4-(N-succinocarboxamide)-imidazole (R04591, EC 6.3.2.6). Catalysed by phosphoribosylaminoimidazole-succinocarboxamide synthase: AMQ28_08395.
9. 1-(5'-Phosphoribosyl)-5-amino-4-(N-succinocarboxamide)-imidazole <=> 1-(5'-Phosphoribosyl)-5-amino-4-imidazolecarboxamide. 1-(5'-Phosphoribosyl)-5-amino-4-(N-succinocarboxamide)-imidazole <=> Fumarate + 1-(5'-Phosphoribosyl)-5-amino-4-imidazolecarboxamide (R04559, EC 4.3.2.2). Catalysed by adenylosuccinate lyase: AMQ28_02755.
10. 1-(5'-Phosphoribosyl)-5-amino-4-imidazolecarboxamide => 1-(5'-Phosphoribosyl)-5-formamido-4-imidazolecarboxamide. 10-Formyltetrahydrofolate + 1-(5'-Phosphoribosyl)-5-amino-4-imidazolecarboxamide <=> Tetrahydrofolate + 1-(5'-Phosphoribosyl)-5-formamido-4-imidazolecarboxamide (R04560, EC 2.1.2.3). Catalysed by phosphoribosylaminoimidazolecarboxamide formyltransferase / IMP cyclohydrolase: purH (AMQ28_13765).
11. 1-(5'-Phosphoribosyl)-5-formamido-4-imidazolecarboxamide <=> IMP. IMP + H2O <=> 1-(5'-Phosphoribosyl)-5-formamido-4-imidazolecarboxamide (R01127, EC 3.5.4.10). Catalysed by phosphoribosylaminoimidazolecarboxamide formyltransferase / IMP cyclohydrolase: purH.

[Guanine ribonucleotide biosynthesis, IMP => GDP,GTP (module M00050, complete in this genome)]
1. IMP => Xanthosine 5'-phosphate. IMP + NAD+ + H2O <=> Xanthosine 5'-phosphate + NADH + H+ (R01130, EC 1.1.1.205). Catalysed by IMP dehydrogenase: AMQ28_08675.
2. Xanthosine 5'-phosphate => GMP. ATP + Xanthosine 5'-phosphate + Ammonia <=> AMP + Diphosphate + GMP (R01230, EC 6.3.5.2). Catalysed by GMP synthase (glutamine-hydrolysing): guaA (AMQ28_07240), AMQ28_13515. Alternatively: ATP + Xanthosine 5'-phosphate + L-Glutamine + H2O <=> AMP + Diphosphate + GMP + L-Glutamate (R01231, EC 6.3.5.2). Catalysed by GMP synthase (glutamine-hydrolysing): guaA, AMQ28_13515.
3. GMP <=> GDP. ATP + GMP <=> ADP + GDP (R00332, EC 2.7.4.8). Catalysed by guanylate kinase: AMQ28_09835.
4. GDP <=> GTP. ATP + GDP <=> ADP + GTP (R00330, EC 2.7.4.6). Catalysed by nucleoside-diphosphate kinase: AMQ28_05780.

[Adenine ribonucleotide biosynthesis, IMP => ADP,ATP (module M00049, complete in this genome)]
1. IMP => N6-(1,2-Dicarboxyethyl)-AMP. GTP + IMP + L-Aspartate <=> GDP + Orthophosphate + N6-(1,2-Dicarboxyethyl)-AMP (R01135, EC 6.3.4.4). Catalysed by adenylosuccinate synthase: AMQ28_02385.
2. N6-(1,2-Dicarboxyethyl)-AMP => AMP. N6-(1,2-Dicarboxyethyl)-AMP <=> Fumarate + AMP (R01083, EC 4.3.2.2). Catalysed by adenylosuccinate lyase: AMQ28_02755.
3. AMP <=> ADP. ATP + AMP <=> 2 ADP (R00127, EC 2.7.4.3). Catalysed by adenylate kinase: AMQ28_12405.
4. ADP <=> ATP. ATP + NDP <=> ADP + Nucleoside triphosphate (R00331, EC 2.7.4.6). Catalysed by nucleoside-diphosphate kinase: AMQ28_05780.

[Deoxyribonucleotide biosynthesis, ADP/GDP/CDP/UDP => dATP/dGTP/dCTP/dUTP (module M00053, complete in this genome)]
1. ADP => dADP. dADP + Thioredoxin disulfide + H2O <=> Thioredoxin + ADP (R02017, EC 1.17.4.1). Catalysed by ribonucleoside-diphosphate reductase alpha chain: AMQ28_04590; ribonucleoside-diphosphate reductase beta chain: AMQ28_04595.
2. dADP <=> dATP. ATP + dADP <=> ADP + dATP (R01137, EC 2.7.4.6). Catalysed by nucleoside-diphosphate kinase: AMQ28_05780.
3. New starting compound: GDP => dGDP. dGDP + Thioredoxin disulfide + H2O <=> GDP + Thioredoxin (R02019, EC 1.17.4.1). Catalysed by ribonucleoside-diphosphate reductase alpha chain: AMQ28_04590; ribonucleoside-diphosphate reductase beta chain: AMQ28_04595.
4. dGDP <=> dGTP. ATP + dGDP <=> ADP + dGTP (R01857, EC 2.7.4.6). Catalysed by nucleoside-diphosphate kinase: AMQ28_05780.
5. New starting compound: CDP => dCDP. dCDP + Thioredoxin disulfide + H2O <=> Thioredoxin + CDP (R02024, EC 1.17.4.1). Catalysed by ribonucleoside-diphosphate reductase alpha chain: AMQ28_04590; ribonucleoside-diphosphate reductase beta chain: AMQ28_04595.
6. dCDP => dCTP. ATP + dCDP <=> ADP + dCTP (R02326, EC 2.7.4.6). Catalysed by nucleoside-diphosphate kinase: AMQ28_05780.
7. New starting compound: UDP => dUDP. dUDP + Thioredoxin disulfide + H2O <=> Thioredoxin + UDP (R02018, EC 1.17.4.1). Catalysed by ribonucleoside-diphosphate reductase alpha chain: AMQ28_04590; ribonucleoside-diphosphate reductase beta chain: AMQ28_04595.
8. dUDP => dUTP. ATP + dUDP <=> ADP + dUTP (R02331, EC 2.7.4.6). Catalysed by nucleoside-diphosphate kinase: AMQ28_05780.

[Adenine ribonucleotide degradation, AMP => Urate (module M00958, partly present)]
1. AMP => IMP. Reaction R00181.
2. IMP => Inosine. IMP + H2O <=> Inosine + Orthophosphate (R01126, EC 3.1.3.5). Catalysed by 5'/3'-nucleotidase: AMQ28_02715.
3. From the substrate of step 1: AMP => Adenosine. AMP + H2O <=> Adenosine + Orthophosphate (R00183, EC 3.1.3.5). Catalysed by 5'/3'-nucleotidase: AMQ28_02715.
4. Adenosine => Inosine. Adenosine + H2O <=> Inosine + Ammonia (R01560, EC 3.5.4.4). Catalysed by purine-nucleoside/S-methyl-5'-thioadenosine phosphorylase / adenosine deaminase: AMQ28_12140.
5. Inosine <=> Hypoxanthine. Inosine + Orthophosphate <=> Hypoxanthine + alpha-D-Ribose 1-phosphate (R01863, EC 2.4.2.1). Catalysed by purine-nucleoside/S-methyl-5'-thioadenosine phosphorylase / adenosine deaminase: AMQ28_12140; purine/pyrimidine-nucleoside phosphorylase: AMQ28_06650.
6. Hypoxanthine => Xanthine. Reaction R01768 or R01769.
7. Xanthine => Urate. Reaction R02103 or R02107.

[Guanine ribonucleotide degradation, GMP => Urate (module M00959, partly present)]
1. GMP => Guanosine. GMP + H2O <=> Guanosine + Orthophosphate (R01227, EC 3.1.3.5). Catalysed by 5'/3'-nucleotidase: AMQ28_02715.
2. Guanosine <=> Guanine. Guanosine + Orthophosphate <=> Guanine + alpha-D-Ribose 1-phosphate (R02147, EC 2.4.2.1). Catalysed by purine-nucleoside/S-methyl-5'-thioadenosine phosphorylase / adenosine deaminase: AMQ28_12140; purine/pyrimidine-nucleoside phosphorylase: AMQ28_06650.
3. Guanine => Xanthine. Guanine + H2O <=> Xanthine + Ammonia (R01676, EC 3.5.4.3). Catalysed by guanine deaminase: AMQ28_08145.
4. Xanthine => Urate. Reaction R02103 or R02107.

[Further reactions]
5-Hydroxyisourate => 5-Hydroxy-2-oxo-4-ureido-2,5-dihydro-1H-imidazole-5-carboxylate. 5-Hydroxyisourate + H2O <=> 5-Hydroxy-2-oxo-4-ureido-2,5-dihydro-1H-imidazole-5-carboxylate (R06601, EC 3.5.2.17). Catalysed by 5-hydroxyisourate hydrolase: AMQ28_00910.
D-Ribose 5-phosphate => 5-Phospho-alpha-D-ribose 1-diphosphate. ATP + D-Ribose 5-phosphate <=> AMP + 5-Phospho-alpha-D-ribose 1-diphosphate (R01049, EC 2.7.6.1). Catalysed by ribose-phosphate pyrophosphokinase: AMQ28_12080.
1-(5'-Phosphoribosyl)-5-amino-4-imidazolecarboxamide <=> 5-Amino-4-imidazolecarboxyamide. 1-(5'-Phosphoribosyl)-5-amino-4-imidazolecarboxamide + Diphosphate <=> 5-Amino-4-imidazolecarboxyamide + 5-Phospho-alpha-D-ribose 1-diphosphate (R04378, EC 2.4.2.7). Catalysed by adenine phosphoribosyltransferase: AMQ28_03820.
Adenine => Hypoxanthine. Adenine + H2O <=> Hypoxanthine + Ammonia (R01244, EC 3.5.4.2). Catalysed by adenine deaminase: AMQ28_02440.
Hypoxanthine => IMP. IMP + Diphosphate <=> Hypoxanthine + 5-Phospho-alpha-D-ribose 1-diphosphate (R01132, EC 2.4.2.8). Catalysed by hypoxanthine phosphoribosyltransferase: AMQ28_08140.
dAMP <=> dADP. ATP + dAMP <=> ADP + dADP (R01547, EC 2.7.4.3). Catalysed by adenylate kinase: AMQ28_12405.
dAMP <=> Deoxyadenosine. dAMP + H2O <=> Deoxyadenosine + Orthophosphate (R02088, EC 3.1.3.5). Catalysed by 5'/3'-nucleotidase: AMQ28_02715.
AMP <=> Adenine. AMP + Diphosphate <=> Adenine + 5-Phospho-alpha-D-ribose 1-diphosphate (R00190, EC 2.4.2.7). Catalysed by adenine phosphoribosyltransferase: AMQ28_03820.
Adenosine <=> Adenine. Adenosine + Orthophosphate <=> Adenine + alpha-D-Ribose 1-phosphate (R01561, EC 2.4.2.1). Catalysed by purine-nucleoside/S-methyl-5'-thioadenosine phosphorylase / adenosine deaminase: AMQ28_12140; purine/pyrimidine-nucleoside phosphorylase: AMQ28_06650.
Xanthine => Xanthosine 5'-phosphate. Xanthosine 5'-phosphate + Diphosphate <=> Xanthine + 5-Phospho-alpha-D-ribose 1-diphosphate (R02142, EC 2.4.2.22, 2.4.2.8). Catalysed by hypoxanthine phosphoribosyltransferase: AMQ28_08140; xanthine phosphoribosyltransferase: AMQ28_10430.
Xanthosine 5'-phosphate => Xanthosine. Xanthosine 5'-phosphate + H2O <=> Xanthosine + Orthophosphate (R02719, EC 3.1.3.5). Catalysed by 5'/3'-nucleotidase: AMQ28_02715.
Xanthosine <=> Xanthine. Xanthosine + Orthophosphate <=> Xanthine + alpha-D-Ribose 1-phosphate (R02297, EC 2.4.2.1). Catalysed by purine/pyrimidine-nucleoside phosphorylase: AMQ28_06650.
Urea => HCO3- + Ammonia. Urea + 2 H2O <=> HCO3- + 2 Ammonia (R13420, EC 3.5.1.5). Catalysed by urease subunit alpha: ureC (AMQ28_07495); urease subunit beta: AMQ28_07490; urease subunit gamma: ureA (AMQ28_07485).
P1,P4-Bis(5'-adenosyl)tetraphosphate => ADP. P1,P4-Bis(5'-adenosyl)tetraphosphate + H2O <=> 2 ADP (R00125, EC 3.6.1.41). Catalysed by bis(5'-nucleosyl)-tetraphosphatase (symmetrical): AMQ28_11250.
ATP => AMP. ATP + H2O <=> AMP + Diphosphate (R00087, EC 3.6.1.9). Catalysed by nucleoside triphosphate diphosphatase: AMQ28_05730.
ATP => 3',5'-Cyclic AMP. ATP <=> 3',5'-Cyclic AMP + Diphosphate (R00089, EC 4.6.1.1). Catalysed by adenylate cyclase: AMQ28_14050.
3',5'-Cyclic AMP => AMP. 3',5'-Cyclic AMP + H2O <=> AMP (R00191, EC 3.1.4.53). Catalysed by 3',5'-cyclic-AMP phosphodiesterase: AMQ28_06725.
Guanine => GMP. GMP + Diphosphate <=> Guanine + 5-Phospho-alpha-D-ribose 1-diphosphate (R01229, EC 2.4.2.22, 2.4.2.8). Catalysed by hypoxanthine phosphoribosyltransferase: AMQ28_08140; xanthine phosphoribosyltransferase: AMQ28_10430.
dGTP => dGMP. dGTP + H2O <=> dGMP + Diphosphate (R01855, EC 3.6.1.-). Catalysed by XTP/dITP diphosphohydrolase: AMQ28_05585.
dGMP <=> Deoxyguanosine. dGMP + H2O <=> Deoxyguanosine + Orthophosphate (R01968, EC 3.1.3.5). Catalysed by 5'/3'-nucleotidase: AMQ28_02715.
dGMP <=> dGDP. ATP + dGMP <=> ADP + dGDP (R02090, EC 2.7.4.8). Catalysed by guanylate kinase: AMQ28_09835.
N6-Succino-2-amino-2'-deoxyadenylate => dZMP. N6-Succino-2-amino-2'-deoxyadenylate <=> dZMP + Fumarate (R12851, EC 4.3.2.2). Catalysed by adenylosuccinate lyase: AMQ28_02755.
dZMP => dZDP. dZMP + ATP <=> dZDP + ADP (R12852, EC 2.7.4.8). Catalysed by guanylate kinase: AMQ28_09835.
dZDP => dZTP. dZDP + ATP <=> dZTP + ADP (R12853, EC 2.7.4.6). Catalysed by nucleoside-diphosphate kinase: AMQ28_05780.
dGTP => Deoxyguanosine. dGTP + H2O <=> Deoxyguanosine + Triphosphate (R01856, EC 3.1.5.1). Catalysed by dGTPase: AMQ28_03095.
GTP => GMP. GTP + H2O <=> GMP + Diphosphate (R00426, EC 3.6.1.9). Catalysed by nucleoside triphosphate diphosphatase: AMQ28_05730.
GTP => Guanosine 3'-diphosphate 5'-triphosphate. ATP + GTP <=> AMP + Guanosine 3'-diphosphate 5'-triphosphate (R00429, EC 2.7.6.5). Catalysed by GTP pyrophosphokinase: AMQ28_10845; GTP diphosphokinase / guanosine-3',5'-bis(diphosphate) 3'-diphosphatase: AMQ28_09825.
Guanosine 3'-diphosphate 5'-triphosphate <=> Guanosine 3',5'-bis(diphosphate). Guanosine 3'-diphosphate 5'-triphosphate + H2O <=> Guanosine 3',5'-bis(diphosphate) + Orthophosphate (R03409, EC 3.6.1.11, 3.6.1.40). Catalysed by exopolyphosphatase / guanosine-5'-triphosphate,3'-diphosphate pyrophosphatase: AMQ28_05260.
Guanosine 3',5'-bis(diphosphate) <=> GDP. Guanosine 3',5'-bis(diphosphate) + H2O <=> GDP + Diphosphate (R00336, EC 3.1.7.2). Catalysed by GTP diphosphokinase / guanosine-3',5'-bis(diphosphate) 3'-diphosphatase: AMQ28_09825.
GTP => 3',5'-Cyclic GMP. GTP <=> 3',5'-Cyclic GMP + Diphosphate (R00434, EC 4.6.1.1). Catalysed by adenylate cyclase: AMQ28_14050.
IDP <=> ITP. ATP + IDP <=> ADP + ITP (R00722, EC 2.7.4.6). Catalysed by nucleoside-diphosphate kinase: AMQ28_05780.
ITP => IMP. ITP + H2O <=> IMP + Diphosphate (R00720, EC 3.6.1.66). Catalysed by XTP/dITP diphosphohydrolase: AMQ28_05585; nucleoside triphosphate diphosphatase: AMQ28_05730.
ADP-ribose => D-Ribose 5-phosphate. ADP-ribose + H2O <=> AMP + D-Ribose 5-phosphate (R01054, EC 3.6.1.13, 3.6.1.-). Catalysed by ADP-ribose diphosphatase: AMQ28_06720.
alpha-D-Ribose 1-phosphate <=> D-Ribose 5-phosphate (R01057, EC 5.4.2.2). Catalysed by phosphomannomutase / phosphoglucomutase: AMQ28_11525.
XTP => Xanthosine 5'-phosphate. XTP + H2O <=> Xanthosine 5'-phosphate + Diphosphate (R02720, EC 3.6.1.66). Catalysed by XTP/dITP diphosphohydrolase: AMQ28_05585.
dIDP <=> dITP. ATP + dIDP <=> ADP + dITP (R03530, EC 2.7.4.6). Catalysed by nucleoside-diphosphate kinase: AMQ28_05780.
dITP => 2'-Deoxyinosine 5'-phosphate. dITP + H2O <=> 2'-Deoxyinosine 5'-phosphate + Diphosphate (R03531, EC 3.6.1.66). Catalysed by XTP/dITP diphosphohydrolase: AMQ28_05585.
3'-AMP => Adenosine. 3'-AMP + H2O <=> Adenosine + Orthophosphate (R01562, EC 3.1.3.6). Catalysed by 5'/3'-nucleotidase: AMQ28_02715.
Guanosine 3'-phosphate => Guanosine. Guanosine 3'-phosphate + H2O <=> Guanosine + Orthophosphate (R02148, EC 3.1.3.6). Catalysed by 5'/3'-nucleotidase: AMQ28_02715.
Sulfate => Adenylyl sulfate. ATP + Sulfate <=> Diphosphate + Adenylyl sulfate (R00529, EC 2.7.7.4). Catalysed by sulfate adenylyltransferase subunit 1: cysN (AMQ28_12280); sulfate adenylyltransferase subunit 2: AMQ28_12275.

[Modules complete in this genome]
De novo purine biosynthesis, PRPP + glutamine => IMP (M00048)
Adenine ribonucleotide biosynthesis, IMP => ADP,ATP (M00049)
Guanine ribonucleotide biosynthesis, IMP => GDP,GTP (M00050)
Deoxyribonucleotide biosynthesis, ADP/GDP/CDP/UDP => dATP/dGTP/dCTP/dUTP (M00053)
PRPP biosynthesis, ribose-5P => PRPP (M00005)
